One subsystem of SRR9222398.asm1 (Gibbons-Lab/2021_microbiome_course_data), a genome-scale metabolic model of an organism or community that the file does not name: 41 reactions and 11 genes.
The model file names no subsystems; reactions are grouped by the subsystem or pathway that their identifiers have in BiGG, VMH, KEGG or MetaCyc, so a group may be only a fragment of its pathway.

1. Adenylate kinase (Inorganic triphosphate), EC 2.7.4.3
   AMP + Inorganic triphosphate <-> ADP + Diphosphate  (cytosol)
   Genes: k141_110_57

2. Adenylate kinase (Inorganic triphosphate)
   AMP + Inorganic triphosphate <-> ADP + Diphosphate  (cytosol)
   Genes: k141_110_57

3. DTTP cytidine 5'-phosphotransferase
   Cytidine + DTTP <-> CMP + DTDP + H+  (cytosol)
   Genes: k141_67_44

4. CTP synthase  NH3, EC 6.3.4.2
   ATP + Ammonium + UTP -> ADP + CTP + 2 H+ + Phosphate  (cytosol)
   Genes: k141_24_54

5. Cytidine kinase (ATP)
   ATP + Cytidine -> ADP + CMP + H+  (cytosol)
   Genes: k141_67_44

6. Cytidine kinase (GTP)
   Cytidine + GTP -> CMP + GDP + H+  (cytosol)
   Genes: k141_67_44

7. Cytidylate kinase (dCMP,dGTP)
   Cytidine + DGTP <-> CMP + DGDP + H+  (cytosol)
   Genes: k141_67_44

8. DATP cytidine 5'-phosphotransferase
   Cytidine + DATP -> CMP + DADP + H+  (cytosol)
   Genes: k141_67_44

9. DATP uridine 5'-phosphotransferase
   DATP + Uridine -> DADP + UMP + H+  (cytosol)
   Genes: k141_67_44

10. DCTP cytidine 5'-phosphotransferase
   Cytidine + DCTP -> CMP + DCDP + H+  (cytosol)
   Genes: k141_67_44

11. DGTP uridine 5'-phosphotransferase
   DGTP + Uridine -> DGDP + UMP + H+  (cytosol)
   Genes: k141_67_44

12. Dihydoorotic acid dehydrogenase NAD
   (S)-Dihydroorotate + NAD+ -> H+ + NADH + Orotate  (cytosol)
   Genes: k141_24_73

13. Deoxyribokinase
   ATP + Deoxyribose -> 2-Deoxy-D-ribose 5-phosphate + ADP + H+  (cytosol)
   Genes: k141_38_22

14. DTTP uridine 5'-phosphotransferase
   DTTP + Uridine -> DTDP + UMP + H+  (cytosol)
   Genes: k141_67_44

15. DUTP cytidine 5'-phosphotransferase
   Cytidine + DUTP -> CMP + DUDP + H+  (cytosol)
   Genes: k141_67_44

16. Deoxyuridine phosphorylase
   Deoxyuridine + Phosphate <-> 2-Deoxy-D-ribose 1-phosphate + Uracil  (cytosol)
   Genes: k141_150_98 or k141_59_19

17. Purine-nucleoside phosphorylase (Deoxyadenosine)
   Deoxyadenosine + Phosphate <-> 2-Deoxy-D-ribose 1-phosphate + Adenine  (cytosol)
   Genes: k141_59_19

18. Purine-nucleoside phosphorylase (Deoxyguanosine)
   Deoxyguanosine + Phosphate <-> 2-Deoxy-D-ribose 1-phosphate + Guanine  (cytosol)
   Genes: k141_59_19

19. Purine-nucleoside phosphorylase (Deoxyinosine)
   Deoxyinosine + Phosphate <-> 2-Deoxy-D-ribose 1-phosphate + Hypoxanthine  (cytosol)
   Genes: k141_59_19

20. Purine-nucleoside phosphorylase (Inosine)
   Inosine + Phosphate <-> Hypoxanthine + Alpha-D-Ribose 1-phosphate  (cytosol)
   Genes: k141_59_19

21. Purine-nucleoside phosphorylase (Adenosine)
   Adenosine + Phosphate <-> Adenine + Alpha-D-Ribose 1-phosphate  (cytosol)
   Genes: k141_59_19

22. Purine-nucleoside phosphorylase (Xanthosine)
   Phosphate + Xanthosine <-> Alpha-D-Ribose 1-phosphate + Xanthine  (cytosol)
   Genes: k141_59_19

23. Pyrimidine-nucleoside phosphorylase (cytosine)
   Cytidine + Phosphate <-> Cytosine + Alpha-D-Ribose 1-phosphate  (cytosol)
   Genes: k141_150_98

24. DUTP uridine 5'-phosphotransferase
   DUTP + Uridine -> DUDP + UMP + H+  (cytosol)
   Genes: k141_67_44

25. Glutamyl-tRNA synthetase
   ATP + L-Glutamate + TRNA (Glu) -> AMP + L-Glutamyl-tRNA(Glu) + Diphosphate  (cytosol)
   Genes: k141_133_27

26. 5-Methylcytosine aminohydrolase, EC 3.5.4.1
   5-Methylcytosine + H2O + H+ -> Ammonium + Thymine  (cytosol)
   Genes: k141_144_13

27. Nucleoside triphosphate pyrophosphorylase (ditp)
   DITP(4-) + H2O -> DIMP C10H12N4O7P + Diphosphate + H+  (cytosol)
   Genes: k141_119_6

28. Nucleoside triphosphate pyrophosphorylase (xtp)
   H2O + XTP -> Diphosphate + Xanthosine 5'-phosphate + H+  (cytosol)
   Genes: k141_119_6

29. Nucleoside triphosphate pyrophosphorylase (dgtp)
   DGTP + H2O -> DGMP + Diphosphate + H+  (cytosol)
   Genes: k141_119_6

30. Nucleoside triphosphate pyrophosphorylase (gtp)
   GTP + H2O -> GMP + Diphosphate + H+  (cytosol)
   Genes: k141_119_6

31. Nucleoside triphosphate pyrophosphorylase (utp)
   H2O + UTP -> Diphosphate + UMP + H+  (cytosol)
   Genes: k141_119_6

32. Nucleoside triphosphate pyrophosphorylase (itp)
   H2O + ITP -> IMP + Diphosphate + H+  (cytosol)
   Genes: k141_119_6

33. Purine-nucleoside phosphorylase (Guanosine)
   Guanosine + Phosphate -> Guanine + Alpha-D-Ribose 1-phosphate  (cytosol)
   Genes: k141_59_19

34. Pyrimidine-nucleoside phosphorylase (uracil)
   Phosphate + Uridine -> Alpha-D-Ribose 1-phosphate + Uracil  (cytosol)
   Genes: k141_150_98

35. UTP cytidine 5'-phosphotransferase
   Cytidine + UTP -> CMP + UDP + H+  (cytosol)
   Genes: k141_67_44

36. DCTP uridine 5'-phosphotransferase
   DCTP + Uridine -> DCDP + UMP + H+  (cytosol)
   Genes: k141_67_44

37. UTP uridine 5'-phosphotransferase
   Uridine + UTP -> UDP + UMP + H+  (cytosol)
   Genes: k141_67_44

38. Uridine kinase (ATP:Uridine)
   ATP + Uridine -> ADP + UMP + H+  (cytosol)
   Genes: k141_67_44

39. Uridine kinase (GTP:Uridine)
   GTP + Uridine -> GDP + UMP + H+  (cytosol)
   Genes: k141_67_44

40. Uridine kinase (ITP:Uridine)
   ITP + Uridine -> IDP + UMP + H+  (cytosol)
   Genes: k141_67_44

41. ITP cytidine 5'-phosphotransferase
   Cytidine + ITP -> CMP + IDP + H+  (cytosol)
   Genes: k141_144_8

Genes: k141_110_57, k141_67_44, k141_24_54, k141_24_73, k141_38_22, k141_150_98, k141_59_19, k141_133_27, k141_144_13, k141_119_6, k141_144_8

Subsystem: Nucleotide Metabolism